Fatty acid metabolism - Acinetobacter lanii
KEGG pathway alj01212
Organism: Acinetobacter lanii (Prokaryotes > Bacteria > other Gammaproteobacteria > Acinetobacter)
Projected from a reference pathway through KEGG orthologs, so not all of it need apply to this organism.
Class: Pathway map

## Fatty acid biosynthesis, elongation (module M00083, complete in this genome)
1. Acetyl-[acyl-carrier protein] + Malonyl-[acyl-carrier protein] => Acetoacetyl-[acp]. Acetyl-[acyl-carrier protein] + Malonyl-[acyl-carrier protein] <=> Acetoacetyl-[acp] + CO2 + Acyl-carrier protein (R04355, EC 2.3.1.41). Catalysed by 3-oxoacyl-[acyl-carrier-protein] synthase I: G8D99_11950.
2. Acetoacetyl-[acp] => (3R)-3-Hydroxybutanoyl-[acyl-carrier protein]. (3R)-3-Hydroxybutanoyl-[acyl-carrier protein] + NADP+ <=> Acetoacetyl-[acp] + NADPH + H+ (R04533, EC 1.1.1.100). Catalysed by 3-oxoacyl-[acyl-carrier protein] reductase: fabG (G8D99_03150), G8D99_09290.
3. (3R)-3-Hydroxybutanoyl-[acyl-carrier protein] => But-2-enoyl-[acyl-carrier protein]. (3R)-3-Hydroxybutanoyl-[acyl-carrier protein] <=> But-2-enoyl-[acyl-carrier protein] + H2O (R04428, EC 4.2.1.59). Catalysed by 3-hydroxyacyl-[acyl-carrier-protein] dehydratase: fabZ (G8D99_07100).
4. But-2-enoyl-[acyl-carrier protein] => Butyryl-[acp]. Butyryl-[acp] + NAD+ <=> But-2-enoyl-[acyl-carrier protein] + NADH + H+ (R04429, EC 1.3.1.9). Catalysed by enoyl-[acyl-carrier protein] reductase I: G8D99_02360. Alternatively: Butyryl-[acp] + NADP+ <=> But-2-enoyl-[acyl-carrier protein] + NADPH + H+ (R04430, EC 1.3.1.10). Catalysed by enoyl-[acyl-carrier protein] reductase I: G8D99_02360.
5. Butyryl-[acp] + Malonyl-[acyl-carrier protein] => 3-Oxohexanoyl-[acp]. Butyryl-[acp] + Malonyl-[acyl-carrier protein] <=> 3-Oxohexanoyl-[acp] + CO2 + Acyl-carrier protein (R04952, EC 2.3.1.41). Catalysed by 3-oxoacyl-[acyl-carrier-protein] synthase I: G8D99_11950.
6. 3-Oxohexanoyl-[acp] => (3R)-3-Hydroxyhexanoyl-[acyl-carrier protein]. (3R)-3-Hydroxyhexanoyl-[acyl-carrier protein] + NADP+ <=> 3-Oxohexanoyl-[acp] + NADPH + H+ (R04953, EC 1.1.1.100). Catalysed by 3-oxoacyl-[acyl-carrier protein] reductase: fabG, G8D99_09290.
7. (3R)-3-Hydroxyhexanoyl-[acyl-carrier protein] => trans-Hex-2-enoyl-[acp]. (3R)-3-Hydroxyhexanoyl-[acyl-carrier protein] <=> trans-Hex-2-enoyl-[acp] + H2O (R04954, EC 4.2.1.59). Catalysed by 3-hydroxyacyl-[acyl-carrier-protein] dehydratase: fabZ.
8. trans-Hex-2-enoyl-[acp] => Hexanoyl-[acp]. Hexanoyl-[acp] + NAD+ <=> trans-Hex-2-enoyl-[acp] + NADH + H+ (R04955, EC 1.3.1.9). Catalysed by enoyl-[acyl-carrier protein] reductase I: G8D99_02360. Alternatively: Hexanoyl-[acp] + NADP+ <=> trans-Hex-2-enoyl-[acp] + NADPH + H+ (R04956, EC 1.3.1.10). Catalysed by enoyl-[acyl-carrier protein] reductase I: G8D99_02360.
9. Hexanoyl-[acp] + Malonyl-[acyl-carrier protein] => 3-Oxooctanoyl-[acp]. Hexanoyl-[acp] + Malonyl-[acyl-carrier protein] <=> 3-Oxooctanoyl-[acp] + CO2 + Acyl-carrier protein (R04957, EC 2.3.1.41). Catalysed by 3-oxoacyl-[acyl-carrier-protein] synthase I: G8D99_11950.
10. 3-Oxooctanoyl-[acp] => (3R)-3-Hydroxyoctanoyl-[acyl-carrier protein]. (3R)-3-Hydroxyoctanoyl-[acyl-carrier protein] + NADP+ <=> 3-Oxooctanoyl-[acp] + NADPH + H+ (R04536, EC 1.1.1.100). Catalysed by 3-oxoacyl-[acyl-carrier protein] reductase: fabG, G8D99_09290.
11. (3R)-3-Hydroxyoctanoyl-[acyl-carrier protein] => trans-Oct-2-enoyl-[acp]. (3R)-3-Hydroxyoctanoyl-[acyl-carrier protein] <=> trans-Oct-2-enoyl-[acp] + H2O (R04537, EC 4.2.1.59). Catalysed by 3-hydroxyacyl-[acyl-carrier-protein] dehydratase: fabZ.
12. trans-Oct-2-enoyl-[acp] => Octanoyl-[acp]. Octanoyl-[acp] + NAD+ <=> trans-Oct-2-enoyl-[acp] + NADH + H+ (R04958, EC 1.3.1.9). Catalysed by enoyl-[acyl-carrier protein] reductase I: G8D99_02360. Alternatively: Octanoyl-[acp] + NADP+ <=> trans-Oct-2-enoyl-[acp] + NADPH + H+ (R04959, EC 1.3.1.10). Catalysed by enoyl-[acyl-carrier protein] reductase I: G8D99_02360.
13. Octanoyl-[acp] + Malonyl-[acyl-carrier protein] => 3-Oxodecanoyl-[acp]. Octanoyl-[acp] + Malonyl-[acyl-carrier protein] <=> 3-Oxodecanoyl-[acp] + CO2 + Acyl-carrier protein (R04960, EC 2.3.1.41). Catalysed by 3-oxoacyl-[acyl-carrier-protein] synthase I: G8D99_11950.
14. 3-Oxodecanoyl-[acp] => (3R)-3-Hydroxydecanoyl-[acyl-carrier protein]. (3R)-3-Hydroxydecanoyl-[acyl-carrier protein] + NADP+ <=> 3-Oxodecanoyl-[acp] + NADPH (R04534, EC 1.1.1.100). Catalysed by 3-oxoacyl-[acyl-carrier protein] reductase: fabG, G8D99_09290.
15. (3R)-3-Hydroxydecanoyl-[acyl-carrier protein] => trans-Dec-2-enoyl-[acp]. (3R)-3-Hydroxydecanoyl-[acyl-carrier protein] <=> trans-Dec-2-enoyl-[acp] + H2O (R04535, EC 4.2.1.59). Catalysed by 3-hydroxyacyl-[acyl-carrier-protein] dehydratase: fabZ.
16. trans-Dec-2-enoyl-[acp] => Decanoyl-[acp]. Decanoyl-[acp] + NAD+ <=> trans-Dec-2-enoyl-[acp] + NADH + H+ (R04961, EC 1.3.1.9). Catalysed by enoyl-[acyl-carrier protein] reductase I: G8D99_02360. Alternatively: Decanoyl-[acp] + NADP+ <=> trans-Dec-2-enoyl-[acp] + NADPH + H+ (R04962, EC 1.3.1.10). Catalysed by enoyl-[acyl-carrier protein] reductase I: G8D99_02360.
17. Decanoyl-[acp] + Malonyl-[acyl-carrier protein] => 3-Oxododecanoyl-[acp]. Decanoyl-[acp] + Malonyl-[acyl-carrier protein] <=> 3-Oxododecanoyl-[acp] + CO2 + Acyl-carrier protein (R04963, EC 2.3.1.41). Catalysed by 3-oxoacyl-[acyl-carrier-protein] synthase I: G8D99_11950.
18. 3-Oxododecanoyl-[acp] => (3R)-3-Hydroxydodecanoyl-[acyl-carrier protein]. (3R)-3-Hydroxydodecanoyl-[acyl-carrier protein] + NADP+ <=> 3-Oxododecanoyl-[acp] + NADPH + H+ (R04964, EC 1.1.1.100). Catalysed by 3-oxoacyl-[acyl-carrier protein] reductase: fabG, G8D99_09290.
19. (3R)-3-Hydroxydodecanoyl-[acyl-carrier protein] => trans-Dodec-2-enoyl-[acp]. (3R)-3-Hydroxydodecanoyl-[acyl-carrier protein] <=> trans-Dodec-2-enoyl-[acp] + H2O (R04965, EC 4.2.1.59). Catalysed by 3-hydroxyacyl-[acyl-carrier-protein] dehydratase: fabZ.
20. trans-Dodec-2-enoyl-[acp] => Dodecanoyl-[acyl-carrier protein]. Dodecanoyl-[acyl-carrier protein] + NAD+ <=> trans-Dodec-2-enoyl-[acp] + NADH + H+ (R04724, EC 1.3.1.9). Catalysed by enoyl-[acyl-carrier protein] reductase I: G8D99_02360. Alternatively: Dodecanoyl-[acyl-carrier protein] + NADP+ <=> trans-Dodec-2-enoyl-[acp] + NADPH + H+ (R04725, EC 1.3.1.10). Catalysed by enoyl-[acyl-carrier protein] reductase I: G8D99_02360.
21. Dodecanoyl-[acyl-carrier protein] + Malonyl-[acyl-carrier protein] => 3-Oxotetradecanoyl-[acp]. Dodecanoyl-[acyl-carrier protein] + Malonyl-[acyl-carrier protein] <=> 3-Oxotetradecanoyl-[acp] + CO2 + Acyl-carrier protein (R04726, EC 2.3.1.41). Catalysed by 3-oxoacyl-[acyl-carrier-protein] synthase I: G8D99_11950.
22. 3-Oxotetradecanoyl-[acp] => (3R)-3-Hydroxytetradecanoyl-[acyl-carrier protein]. (3R)-3-Hydroxytetradecanoyl-[acyl-carrier protein] + NADP+ <=> 3-Oxotetradecanoyl-[acp] + NADPH + H+ (R04566, EC 1.1.1.100). Catalysed by 3-oxoacyl-[acyl-carrier protein] reductase: fabG, G8D99_09290.
23. (3R)-3-Hydroxytetradecanoyl-[acyl-carrier protein] => trans-Tetradec-2-enoyl-[acp]. (3R)-3-Hydroxytetradecanoyl-[acyl-carrier protein] <=> trans-Tetradec-2-enoyl-[acp] + H2O (R04568, EC 4.2.1.59). Catalysed by 3-hydroxyacyl-[acyl-carrier-protein] dehydratase: fabZ.
24. trans-Tetradec-2-enoyl-[acp] => Tetradecanoyl-[acp]. Tetradecanoyl-[acp] + NAD+ <=> trans-Tetradec-2-enoyl-[acp] + NADH + H+ (R04966, EC 1.3.1.9). Catalysed by enoyl-[acyl-carrier protein] reductase I: G8D99_02360. Alternatively: Tetradecanoyl-[acp] + NADP+ <=> trans-Tetradec-2-enoyl-[acp] + NADPH + H+ (R04967, EC 1.3.1.10). Catalysed by enoyl-[acyl-carrier protein] reductase I: G8D99_02360.
25. Tetradecanoyl-[acp] + Malonyl-[acyl-carrier protein] => 3-Oxohexadecanoyl-[acp]. Tetradecanoyl-[acp] + Malonyl-[acyl-carrier protein] <=> 3-Oxohexadecanoyl-[acp] + CO2 + Acyl-carrier protein (R04968, EC 2.3.1.41). Catalysed by 3-oxoacyl-[acyl-carrier-protein] synthase I: G8D99_11950.
26. 3-Oxohexadecanoyl-[acp] => (3R)-3-Hydroxypalmitoyl-[acyl-carrier protein]. (3R)-3-Hydroxypalmitoyl-[acyl-carrier protein] + NADP+ <=> 3-Oxohexadecanoyl-[acp] + NADPH + H+ (R04543, EC 1.1.1.100). Catalysed by 3-oxoacyl-[acyl-carrier protein] reductase: fabG, G8D99_09290.
27. (3R)-3-Hydroxypalmitoyl-[acyl-carrier protein] => trans-Hexadec-2-enoyl-[acp]. (3R)-3-Hydroxypalmitoyl-[acyl-carrier protein] <=> trans-Hexadec-2-enoyl-[acp] + H2O (R04544, EC 4.2.1.59). Catalysed by 3-hydroxyacyl-[acyl-carrier-protein] dehydratase: fabZ.
28. trans-Hexadec-2-enoyl-[acp] => Hexadecanoyl-[acp]. Hexadecanoyl-[acp] + NAD+ <=> trans-Hexadec-2-enoyl-[acp] + NADH + H+ (R04969, EC 1.3.1.9). Catalysed by enoyl-[acyl-carrier protein] reductase I: G8D99_02360. Alternatively: Hexadecanoyl-[acp] + NADP+ <=> trans-Hexadec-2-enoyl-[acp] + NADPH + H+ (R04970, EC 1.3.1.10). Catalysed by enoyl-[acyl-carrier protein] reductase I: G8D99_02360.

## beta-Oxidation (module M00087, complete in this genome)
1. Palmitoyl-CoA => trans-Hexadec-2-enoyl-CoA. Palmitoyl-CoA + FAD <=> trans-Hexadec-2-enoyl-CoA + FADH2 (R01279, EC 1.3.8.7, 1.3.8.8, 1.3.99.-). Catalysed by acyl-CoA dehydrogenase: G8D99_07270, G8D99_07640, G8D99_12490; long-chain-acyl-CoA dehydrogenase: G8D99_02005, G8D99_10465; acyl-CoA dehydrogenase: G8D99_04735.
2. trans-Hexadec-2-enoyl-CoA <=> (S)-3-Hydroxyhexadecanoyl-CoA. (S)-3-Hydroxyhexadecanoyl-CoA <=> trans-Hexadec-2-enoyl-CoA + H2O (R04738, EC 4.2.1.17). Catalysed by enoyl-CoA hydratase: G8D99_06565, G8D99_08195, G8D99_08520; 3-hydroxyacyl-CoA dehydrogenase / enoyl-CoA hydratase / 3-hydroxybutyryl-CoA epimerase: G8D99_12335; 3-hydroxyacyl-CoA dehydrogenase / enoyl-CoA hydratase / 3-hydroxybutyryl-CoA epimerase / enoyl-CoA isomerase: fadB (G8D99_14055).
3. (S)-3-Hydroxyhexadecanoyl-CoA <=> 3-Oxopalmitoyl-CoA. (S)-3-Hydroxyhexadecanoyl-CoA + NAD+ <=> 3-Oxopalmitoyl-CoA + NADH + H+ (R04737, EC 1.1.1.35). Catalysed by 3-hydroxyacyl-CoA dehydrogenase / enoyl-CoA hydratase / 3-hydroxybutyryl-CoA epimerase: G8D99_12335; 3-hydroxyacyl-CoA dehydrogenase / enoyl-CoA hydratase / 3-hydroxybutyryl-CoA epimerase / enoyl-CoA isomerase: fadB.
4. 3-Oxopalmitoyl-CoA <=> Tetradecanoyl-CoA + Acetyl-CoA. Tetradecanoyl-CoA + Acetyl-CoA <=> CoA + 3-Oxopalmitoyl-CoA (R03991, EC 2.3.1.16). Catalysed by acetyl-CoA acyltransferase: fadA (G8D99_14060).
5. Tetradecanoyl-CoA => trans-Tetradec-2-enoyl-CoA. Tetradecanoyl-CoA + FAD <=> trans-Tetradec-2-enoyl-CoA + FADH2 (R03990, EC 1.3.8.7, 1.3.8.8, 1.3.99.-). Catalysed by acyl-CoA dehydrogenase: G8D99_07270, G8D99_07640, G8D99_12490; long-chain-acyl-CoA dehydrogenase: G8D99_02005, G8D99_10465; acyl-CoA dehydrogenase: G8D99_04735.
6. trans-Tetradec-2-enoyl-CoA <=> (S)-3-Hydroxytetradecanoyl-CoA. (S)-3-Hydroxytetradecanoyl-CoA <=> trans-Tetradec-2-enoyl-CoA + H2O (R04740, EC 4.2.1.17). Catalysed by enoyl-CoA hydratase: G8D99_06565, G8D99_08195, G8D99_08520; 3-hydroxyacyl-CoA dehydrogenase / enoyl-CoA hydratase / 3-hydroxybutyryl-CoA epimerase: G8D99_12335; 3-hydroxyacyl-CoA dehydrogenase / enoyl-CoA hydratase / 3-hydroxybutyryl-CoA epimerase / enoyl-CoA isomerase: fadB.
7. (S)-3-Hydroxytetradecanoyl-CoA <=> 3-Oxotetradecanoyl-CoA. (S)-3-Hydroxytetradecanoyl-CoA + NAD+ <=> 3-Oxotetradecanoyl-CoA + NADH (R04739, EC 1.1.1.35). Catalysed by 3-hydroxyacyl-CoA dehydrogenase / enoyl-CoA hydratase / 3-hydroxybutyryl-CoA epimerase: G8D99_12335; 3-hydroxyacyl-CoA dehydrogenase / enoyl-CoA hydratase / 3-hydroxybutyryl-CoA epimerase / enoyl-CoA isomerase: fadB.
8. 3-Oxotetradecanoyl-CoA <=> Lauroyl-CoA + Acetyl-CoA. Lauroyl-CoA + Acetyl-CoA <=> CoA + 3-Oxotetradecanoyl-CoA (R03858, EC 2.3.1.16). Catalysed by acetyl-CoA acyltransferase: fadA.
9. Lauroyl-CoA => 2-trans-Dodecenoyl-CoA. Lauroyl-CoA + FAD <=> 2-trans-Dodecenoyl-CoA + FADH2 (R03857, EC 1.3.8.7, 1.3.8.8, 1.3.99.-). Catalysed by acyl-CoA dehydrogenase: G8D99_07270, G8D99_07640, G8D99_12490; long-chain-acyl-CoA dehydrogenase: G8D99_02005, G8D99_10465; acyl-CoA dehydrogenase: G8D99_04735.
10. 2-trans-Dodecenoyl-CoA <=> (S)-3-Hydroxydodecanoyl-CoA. (S)-3-Hydroxydodecanoyl-CoA <=> 2-trans-Dodecenoyl-CoA + H2O (R04170, EC 4.2.1.17). Catalysed by enoyl-CoA hydratase: G8D99_06565, G8D99_08195, G8D99_08520; 3-hydroxyacyl-CoA dehydrogenase / enoyl-CoA hydratase / 3-hydroxybutyryl-CoA epimerase: G8D99_12335; 3-hydroxyacyl-CoA dehydrogenase / enoyl-CoA hydratase / 3-hydroxybutyryl-CoA epimerase / enoyl-CoA isomerase: fadB.
11. (S)-3-Hydroxydodecanoyl-CoA <=> 3-Oxododecanoyl-CoA. (S)-3-Hydroxydodecanoyl-CoA + NAD+ <=> 3-Oxododecanoyl-CoA + NADH + H+ (R04741, EC 1.1.1.35). Catalysed by 3-hydroxyacyl-CoA dehydrogenase / enoyl-CoA hydratase / 3-hydroxybutyryl-CoA epimerase: G8D99_12335; 3-hydroxyacyl-CoA dehydrogenase / enoyl-CoA hydratase / 3-hydroxybutyryl-CoA epimerase / enoyl-CoA isomerase: fadB.
12. 3-Oxododecanoyl-CoA <=> Decanoyl-CoA + Acetyl-CoA. Decanoyl-CoA + Acetyl-CoA <=> CoA + 3-Oxododecanoyl-CoA (R04742, EC 2.3.1.16). Catalysed by acetyl-CoA acyltransferase: fadA.
13. Decanoyl-CoA => trans-Dec-2-enoyl-CoA. Decanoyl-CoA + FAD <=> trans-Dec-2-enoyl-CoA + FADH2 (R04754, EC 1.3.8.7, 1.3.8.8, 1.3.99.-). Catalysed by acyl-CoA dehydrogenase: G8D99_07270, G8D99_07640, G8D99_12490; long-chain-acyl-CoA dehydrogenase: G8D99_02005, G8D99_10465; acyl-CoA dehydrogenase: G8D99_04735.
14. trans-Dec-2-enoyl-CoA <=> (S)-Hydroxydecanoyl-CoA. (S)-Hydroxydecanoyl-CoA <=> trans-Dec-2-enoyl-CoA + H2O (R04744, EC 4.2.1.17). Catalysed by enoyl-CoA hydratase: G8D99_06565, G8D99_08195, G8D99_08520; 3-hydroxyacyl-CoA dehydrogenase / enoyl-CoA hydratase / 3-hydroxybutyryl-CoA epimerase: G8D99_12335; 3-hydroxyacyl-CoA dehydrogenase / enoyl-CoA hydratase / 3-hydroxybutyryl-CoA epimerase / enoyl-CoA isomerase: fadB.
15. (S)-Hydroxydecanoyl-CoA <=> 3-Oxodecanoyl-CoA. Reaction R04743. No gene is listed for this step.
16. 3-Oxodecanoyl-CoA <=> Octanoyl-CoA + Acetyl-CoA. Octanoyl-CoA + Acetyl-CoA <=> CoA + 3-Oxodecanoyl-CoA (R03778, EC 2.3.1.16). Catalysed by acetyl-CoA acyltransferase: fadA.
17. Octanoyl-CoA => trans-Oct-2-enoyl-CoA. Octanoyl-CoA + FAD <=> trans-Oct-2-enoyl-CoA + FADH2 (R03777, EC 1.3.8.7, 1.3.8.8, 1.3.99.-). Catalysed by acyl-CoA dehydrogenase: G8D99_07270, G8D99_07640, G8D99_12490; long-chain-acyl-CoA dehydrogenase: G8D99_02005, G8D99_10465; acyl-CoA dehydrogenase: G8D99_04735.
18. trans-Oct-2-enoyl-CoA <=> (S)-3-Hydroxyoctanoyl-CoA. (S)-3-Hydroxyoctanoyl-CoA <=> trans-Oct-2-enoyl-CoA + H2O (R04746, EC 4.2.1.17). Catalysed by enoyl-CoA hydratase: G8D99_06565, G8D99_08195, G8D99_08520; 3-hydroxyacyl-CoA dehydrogenase / enoyl-CoA hydratase / 3-hydroxybutyryl-CoA epimerase: G8D99_12335; 3-hydroxyacyl-CoA dehydrogenase / enoyl-CoA hydratase / 3-hydroxybutyryl-CoA epimerase / enoyl-CoA isomerase: fadB.
19. (S)-3-Hydroxyoctanoyl-CoA <=> 3-Oxooctanoyl-CoA. (S)-3-Hydroxyoctanoyl-CoA + NAD+ <=> 3-Oxooctanoyl-CoA + NADH + H+ (R04745, EC 1.1.1.35). Catalysed by 3-hydroxyacyl-CoA dehydrogenase / enoyl-CoA hydratase / 3-hydroxybutyryl-CoA epimerase: G8D99_12335; 3-hydroxyacyl-CoA dehydrogenase / enoyl-CoA hydratase / 3-hydroxybutyryl-CoA epimerase / enoyl-CoA isomerase: fadB.
20. 3-Oxooctanoyl-CoA <=> Hexanoyl-CoA + Acetyl-CoA. Hexanoyl-CoA + Acetyl-CoA <=> CoA + 3-Oxooctanoyl-CoA (R04747, EC 2.3.1.16). Catalysed by acetyl-CoA acyltransferase: fadA.
21. Hexanoyl-CoA => trans-Hex-2-enoyl-CoA. Hexanoyl-CoA + FAD <=> trans-Hex-2-enoyl-CoA + FADH2 (R04751, EC 1.3.8.1, 1.3.8.7, 1.3.8.8, 1.3.99.-). Catalysed by butyryl-CoA dehydrogenase: G8D99_06560; acyl-CoA dehydrogenase: G8D99_07270, G8D99_07640, G8D99_12490; long-chain-acyl-CoA dehydrogenase: G8D99_02005, G8D99_10465; acyl-CoA dehydrogenase: G8D99_04735.
22. trans-Hex-2-enoyl-CoA <=> (S)-Hydroxyhexanoyl-CoA. (S)-Hydroxyhexanoyl-CoA <=> trans-Hex-2-enoyl-CoA + H2O (R04749, EC 4.2.1.17). Catalysed by enoyl-CoA hydratase: G8D99_06565, G8D99_08195, G8D99_08520; 3-hydroxyacyl-CoA dehydrogenase / enoyl-CoA hydratase / 3-hydroxybutyryl-CoA epimerase: G8D99_12335; 3-hydroxyacyl-CoA dehydrogenase / enoyl-CoA hydratase / 3-hydroxybutyryl-CoA epimerase / enoyl-CoA isomerase: fadB.
23. (S)-Hydroxyhexanoyl-CoA <=> 3-Oxohexanoyl-CoA. (S)-Hydroxyhexanoyl-CoA + NAD+ <=> 3-Oxohexanoyl-CoA + NADH + H+ (R04748, EC 1.1.1.35). Catalysed by 3-hydroxyacyl-CoA dehydrogenase / enoyl-CoA hydratase / 3-hydroxybutyryl-CoA epimerase: G8D99_12335; 3-hydroxyacyl-CoA dehydrogenase / enoyl-CoA hydratase / 3-hydroxybutyryl-CoA epimerase / enoyl-CoA isomerase: fadB.
24. 3-Oxohexanoyl-CoA <=> Butanoyl-CoA + Acetyl-CoA. Acetyl-CoA + Butanoyl-CoA <=> CoA + 3-Oxohexanoyl-CoA (R01177, EC 2.3.1.16, 2.3.1.9). Catalysed by acetyl-CoA C-acetyltransferase: G8D99_02790, G8D99_08660, G8D99_09295, G8D99_12330; acetyl-CoA acyltransferase: fadA.
25. Butanoyl-CoA <=> Crotonoyl-CoA. Butanoyl-CoA + FAD <=> FADH2 + Crotonoyl-CoA (R01175, EC 1.3.8.1, 1.3.8.7, 1.3.99.-). Catalysed by butyryl-CoA dehydrogenase: G8D99_06560; acyl-CoA dehydrogenase: G8D99_07270, G8D99_07640, G8D99_12490; acyl-CoA dehydrogenase: G8D99_04735.
26. Crotonoyl-CoA <=> (S)-3-Hydroxybutanoyl-CoA. (S)-3-Hydroxybutanoyl-CoA <=> Crotonoyl-CoA + H2O (R03026, EC 4.2.1.17). Catalysed by enoyl-CoA hydratase: G8D99_06565, G8D99_08195, G8D99_08520; 3-hydroxyacyl-CoA dehydrogenase / enoyl-CoA hydratase / 3-hydroxybutyryl-CoA epimerase: G8D99_12335; 3-hydroxyacyl-CoA dehydrogenase / enoyl-CoA hydratase / 3-hydroxybutyryl-CoA epimerase / enoyl-CoA isomerase: fadB.
27. (S)-3-Hydroxybutanoyl-CoA <=> Acetoacetyl-CoA. (S)-3-Hydroxybutanoyl-CoA + NAD+ <=> Acetoacetyl-CoA + NADH + H+ (R01975, EC 1.1.1.35). Catalysed by 3-hydroxyacyl-CoA dehydrogenase / enoyl-CoA hydratase / 3-hydroxybutyryl-CoA epimerase: G8D99_12335; 3-hydroxyacyl-CoA dehydrogenase / enoyl-CoA hydratase / 3-hydroxybutyryl-CoA epimerase / enoyl-CoA isomerase: fadB.
28. Acetoacetyl-CoA <=> Acetyl-CoA. 2 Acetyl-CoA <=> CoA + Acetoacetyl-CoA (R00238, EC 2.3.1.16, 2.3.1.9). Catalysed by acetyl-CoA C-acetyltransferase: G8D99_02790, G8D99_08660, G8D99_09295, G8D99_12330; acetyl-CoA acyltransferase: fadA.

## Fatty acid biosynthesis, initiation (module M00082, partly present)
1. Acetyl-CoA => Malonyl-CoA. ATP + Acetyl-CoA + HCO3- <=> ADP + Orthophosphate + Malonyl-CoA (R00742, EC 6.4.1.2). Catalysed by acetyl-CoA carboxylase, biotin carboxylase subunit: accC (G8D99_07365); acetyl-CoA carboxylase carboxyl transferase subunit alpha: G8D99_12595; acetyl-CoA carboxylase carboxyl transferase subunit beta: G8D99_12275; acetyl-CoA carboxylase biotin carboxyl carrier protein: G8D99_07370.
2. Malonyl-CoA => Malonyl-[acyl-carrier protein]. Malonyl-CoA + Acyl-carrier protein <=> CoA + Malonyl-[acyl-carrier protein] (R01626, EC 2.3.1.39). Catalysed by [acyl-carrier-protein] S-malonyltransferase: fabD (G8D99_03145).
3. From the substrate of step 1: Acetyl-CoA => Acetyl-[acyl-carrier protein]. Reaction R01624. No gene is listed for this step.
4. Acetyl-[acyl-carrier protein] + Malonyl-[acyl-carrier protein] => Acetoacetyl-[acp]. Reaction R04355 (G8D99_11950), as in step 1 of module M00083.

## Further reactions
* Hexadecanoic acid => Palmitoyl-CoA. ATP + Hexadecanoic acid + CoA <=> AMP + Palmitoyl-CoA + Diphosphate (R01280, EC 6.2.1.3). Catalysed by long-chain-fatty-acid---CoA ligase: G8D99_08170, G8D99_10245, G8D99_14530.
* Hexadecanoyl-[acp] => 3-Oxostearoyl-[acp]. Hexadecanoyl-[acp] + Malonyl-[acyl-carrier protein] <=> 3-Oxostearoyl-[acp] + Acyl-carrier protein + CO2 (R07762, EC 2.3.1.41). Catalysed by 3-oxoacyl-[acyl-carrier-protein] synthase I: G8D99_11950.
* 3-Oxostearoyl-[acp] => (3R)-3-Hydroxyoctadecanoyl-[acyl-carrier protein]. 3-Oxostearoyl-[acp] + NADPH + H+ <=> (3R)-3-Hydroxyoctadecanoyl-[acyl-carrier protein] + NADP+ (R07763, EC 1.1.1.100). Catalysed by 3-oxoacyl-[acyl-carrier protein] reductase: fabG, G8D99_09290.
* (3R)-3-Hydroxyoctadecanoyl-[acyl-carrier protein] => (2E)-Octadecenoyl-[acp]. (3R)-3-Hydroxyoctadecanoyl-[acyl-carrier protein] <=> (2E)-Octadecenoyl-[acp] + H2O (R07764, EC 2.3.1.-, 4.2.1.-). Catalysed by 3-hydroxyacyl-[acyl-carrier-protein] dehydratase: fabZ.
* (2E)-Octadecenoyl-[acp] => Octadecanoyl-[acyl-carrier protein]. (2E)-Octadecenoyl-[acp] + NADH + H+ <=> Octadecanoyl-[acyl-carrier protein] + NAD+ (R07765, EC 1.3.1.9). Catalysed by enoyl-[acyl-carrier protein] reductase I: G8D99_02360.
* Links Stearoyl-CoA and Oleoyl-CoA. Stearoyl-CoA + 2 Ferrocytochrome b5 + Oxygen + 2 H+ <=> Oleoyl-CoA + 2 Ferricytochrome b5 + 2 H2O (R02222, EC 1.14.19.1). Catalysed by stearoyl-CoA desaturase (Delta-9 desaturase): G8D99_02735.
* Links Stearoyl-CoA and Oleoyl-CoA. Stearoyl-CoA + NADPH + H+ + Oxygen <=> Oleoyl-CoA + NADP+ + 2 H2O (R12048, EC 1.14.19.-). Catalysed by NADPH-dependent stearoyl-CoA 9-desaturase: G8D99_10230, G8D99_15170; stearoyl-CoA 9-desaturase NADPH oxidoreductase: G8D99_10235, G8D99_15175.

## Modules complete in this genome
* beta-Oxidation, acyl-CoA synthesis (M00086)
* Fatty acid biosynthesis, elongation (M00083)
* beta-Oxidation (M00087)
